Tyrosine metabolism in Homo sapiens
Subsystem of Generic genome-scale metabolic model of Homo sapiens (jyryu3161/troppo), a genome-scale metabolic model of Homo sapiens. It holds 33 reactions and 36 genes.

- H+ + phenylalanine -> CO2 + phenethylamine in the cytosol. HMR_4681 (EC 4.1.1.28), encoded by DDC.
- H2O + O2 + phenethylamine -> H+ + H2O2 + NH3 + phenylacetaldehyde in the cytosol. HMR_4682 (EC 1.4.3.4, 1.4.3.21), encoded by AOC1 or MAOB or AOC3 or AOC2 or MAOA.
- H2O + NAD+ + phenylacetaldehyde -> 2 H+ + NADH + phenylacetate in the cytosol. HMR_4683 (EC 1.2.1.5, 1.2.1.39), encoded by ALDH3B1 or ALDH3A1 or ALDH3B2 or ALDH1A3. PMID 15230339.
- 2 H+ + NADPH + phenylacetate <-> H2O + NADP+ + phenylacetaldehyde in the cytosol. HMR_4686 (EC 1.2.1.5), encoded by ALDH3B1 or ALDH3A1 or ALDH3B2 or ALDH1A3. PMID 17379813, 18621017.
- H+ + NADPH + O2 + phenethylamine -> H2O + NADP+ + tyramine in the cytosol. Formation of Tyraminium, no gene assigned. PMID 23683503.
- homogentisate + NADPH + O2 -> CO2 + gentisate aldehyde + H2O + NADP+ in the cytosol. HMR 4702 (EC 4.1.1.-), no gene assigned.
- gentisate aldehyde + H2O + NAD+ -> 2,5-dihydroxybenzoate + 2 H+ + NADH in the cytosol. HMR_4703 (EC 1.2.1.29), encoded by AOX1. PMID 11569919, 16143537.
- gentisate aldehyde + H2O + O2 -> 2,5-dihydroxybenzoate + H+ + H2O2 in the cytosol. HMR_4704 (EC 1.2.3.1), encoded by AOX1. PMID 11569919, 16143537.
- dopamine + PAPS -> dopamine-3-O-sulfate + H+ + PAP in the cytosol. HMR_7689 (EC 2.8.2.1), encoded by SULT1A1 or SULT1A2 or SULT1A4 or SULT1A3.
- H2O + methylamine + O2 -> formaldehyde + H+ + H2O2 + NH3 in the cytosol. HMR_8529 (EC 1.4.3.6, 1.4.3.21, 1.4.3.22), encoded by AOC1 or AOC3 or AOC2.
- formaldehyde + GSH <-> hydroxymethylglutathione in the cytosol. HMR_3935 (EC 4.4.1.22), encoded by HMGCL.
- formaldehyde + GSH + NAD+ <-> formylglutathione + H+ + NADH in the cytosol. HMR_8530 (EC 1.1.1.1), encoded by ADHFE1 or ADH6 or ADH1A or ADH7 or ADH1B or ADH5 or ADH4 or ADH1C.
- O2 + 2 tyrosine -> 2 L-dopa in the cytosol. HMR_8541 (EC 1.14.18.1), encoded by TYR.
- H+ + L-dopachrome -> CO2 + 5,6-dihydroxyindole in the cytosol. HMR_9733, no gene assigned.
- H2O + methylamine + O2 -> formaldehyde + H2O2 + NH4+ in the cytosol. Methylamine Oxidase (EC 1.4.3.6), encoded by AOC1 or AOC3 or AOC2. PMID 11136547, 14715500, 9131641.
- H+ + L-dopachrome + NADH <-> 2-carboxy-2,3-dihydro-5,6-dihydroxyindole + NAD+ in the cytosol. RE3198, no gene assigned. PMID 11744399.
- acetyl-CoA + tyrosine -> CoA + H+ + N-Acetyl-Tyrosine in the mitochondria. Acetylation of Tyrosine (EC 2.3.1.1), no gene assigned. PMID 7705801, 2507878, 11005799.
- 3-O-methyldopa + AKG <-> glutamate + Vanilpyruvic Acid in the cytosol. Formation of Vanilpyruvic Acid from Vanilalanine (EC 2.6.1.2), encoded by GPT2 or GPT.
- H+ + NADH + Vanilpyruvic Acid <-> NAD+ + Vanil-Lactate in the cytosol. Formation of Vanil-Lactate, no gene assigned.
- acetyl-CoA + 3-O-methyldopa -> CoA + H+ + N-Acetylvanilalanine in the mitochondria. Acetylation of 3-Methoxy-Tyrosine, no gene assigned.
- dopamine + PAPS -> H+ + PAP + Dopamine 4-O-Sulphate in the cytosol. Dopamine 4-O-Sulfotransferase (EC 2.8.2.1), encoded by SULT1A1 or SULT1A3. PMID 23683503.
- dopamine + UDP-glucuronate -> H+ + UDP + Dopamine-4-O-Glucuronide in the cytosol. Dopamine 4-O-Glucuronidation (EC 2.4.1.17), encoded by (CHPF and CHSY1) or CSGALNACT1 or CSGALNACT2 or CHSY3. PMID 19116261.
- dopamine + UDP-glucuronate -> H+ + UDP + Dopamine-3-O-Glucuronide in the cytosol. Dopamine 3-O-Glucuronidation (EC 2.4.1.17), encoded by (CHPF and CHSY1) or CSGALNACT1 or CSGALNACT2 or CHSY3. PMID 23683503.
- 3,4-dihydroxyphenylacetaldehyde + H+ + NADPH -> NADP+ + 3,4-Dihydroxyphenylethanol in the cytosol. 3, 4-Dihydroxyphenylethanol:NADP+ Reductase (EC 1.1.1.2), encoded by AKR1A1. PMID 10797558.
- H+ + L-dopachrome -> CO2 + dopaminochrome in the cytosol. L-Dopachrome Decarboxylation, no gene assigned. PMID 23683503.
- 2,3-Dihydro-1H-Indole-5,6-Dione <-> dopaminochrome in the cytosol. 2, 3-Dihydro-1H-Indole-5, 6-Dione Tautomerization, no gene assigned.
- H2O + 5-S-glutathionyl-L-dopa <-> glutamate + 5-S-Cysteinylglycine Dopa in the extracellular. Gamma-Glutamyltransferase (EC 2.3.2.2), encoded by GGT5. PMID 9195564.
- cysteine + dopamine-O-quinone -> 5-S-Cysteinyldopamine in the cytosol. Dopamine-O-Quinone Cysteine Addition, no gene assigned. PMID 9952424.
- H+ + NADPH + 2,3-Dihydro-1H-Indole-5,6-Dione -> leukoaminochrome + NADP+ in the cytosol. Dt-Diaphorase: NADP Quinone Oxireductase, encoded by NQO1. PMID 22966478.
- H+ + NADH + 2,3-Dihydro-1H-Indole-5,6-Dione -> leukoaminochrome + NAD+ in the cytosol. Dt-Diaphorase: NAD Quinone Oxireductase, encoded by NQO1. PMID 22966478.
- GSH + 2,3-Dihydro-1H-Indole-5,6-Dione <-> 4-S-Glutathionyl-5,6-Dihydroxyindoline in the cytosol. 2, 3-Dihydro-1H-Indole-5, 6-Dione Glutathione Conjugation (EC 2.5.1.18), encoded by GSTM2. PMID 24548101.
- H2O + NAD+ + phenylacetaldehyde -> 2 H+ + NADH + phenylacetate in the mitochondria. HMR_4685 (EC 1.2.1.5, 1.2.1.39), encoded by ALDH3B1 or ALDH3A1 or ALDH3B2 or ALDH1A3. PMID 15230339.
- 2 H+ + NADPH + phenylacetate <-> H2O + NADP+ + phenylacetaldehyde in the mitochondria. HMR_4687 (EC 1.2.1.5), encoded by ALDH3B1 or ALDH3A1 or ALDH3B2 or ALDH1A3. PMID 17379813, 18621017.

Genes: HMGCL, DDC, AOC1, MAOB, AOC3, AOC2, MAOA, ALDH3B1, ALDH3A1, ALDH3B2, ALDH1A3, AOX1, SULT1A1, SULT1A2, SULT1A4, SULT1A3, ADHFE1, ADH6, ADH1A, ADH7, ADH1B, ADH5, ADH4, ADH1C, TYR, GPT2, GPT, CHPF, CHSY1, CSGALNACT1, CSGALNACT2, CHSY3, AKR1A1, GGT5, NQO1, GSTM2